One subsystem of SRR22360834_bin.7 (ParkinsonLab/Chicken_microbiome), a genome-scale metabolic model of an organism or community that the file does not name: 8 reactions and 2 genes.

1. Octanoyl-[acyl-carrier protein]:malonyl-[acyl-carrier-protein] C-acyltransferase (decarboxylating), EC 2.3.1.180
   H+ + Octanoyl-ACP + Malonyl-acyl-carrierprotein- => CO2 + 3-oxodecanoyl-acp + ACP  (cytosol)
   Genes: k141_59022_3633_2719

2. Tetradecanoyl-[acyl-carrier protein]:malonyl-[acyl-carrier-protein] C-acyltransferase (decarboxylating), EC 2.3.1.180
   H+ + Malonyl-acyl-carrierprotein- + Myristoyl-ACP => CO2 + ACP + 3-oxohexadecanoyl-acp  (cytosol)
   Genes: k141_59022_3633_2719

3. dodecanoyl-[acyl-carrier-protein]:malonyl-[acyl-carrier-protein] C-acyltransferase (decarboxylating), EC 2.3.1.180
   H+ + Malonyl-acyl-carrierprotein- + Dodecanoyl-ACP => CO2 + ACP + 3-oxotetradecanoyl-acp  (cytosol)
   Genes: k141_59022_3633_2719

4. butyryl-[acyl-carrier protein]:malonyl-[acyl-carrier-protein] C-acyltransferase (decarboxylating), EC 2.3.1.180
   H+ + Malonyl-acyl-carrierprotein- + Butyryl-ACP => CO2 + ACP + 3-Oxohexanoyl-[acp]  (cytosol)
   Genes: k141_59022_3633_2719

5. Acyl-[acyl-carrier-protein]:malonyl-[acyl-carrier-protein] C-acyltransferase (decarboxylating), EC 2.3.1.180
   H+ + Malonyl-acyl-carrierprotein- + Acetyl-ACP => CO2 + ACP + Acetoacetyl-ACP  (cytosol)
   Genes: k141_59022_3633_2719

6. Decanoyl-[acyl-carrier protein]:malonyl-[acyl-carrier-protein] C-acyltransferase (decarboxylating), EC 2.3.1.180
   H+ + Malonyl-acyl-carrierprotein- + Decanoyl-ACP => CO2 + ACP + 3-oxododecanoyl-acp  (cytosol)
   Genes: k141_59022_3633_2719

7. hexanoyl-[acyl-carrier protein]:malonyl-[acyl-carrier-protein] C-acyltransferase (decarboxylating), EC 2.3.1.180
   H+ + Malonyl-acyl-carrierprotein- + Hexanoyl-ACP => CO2 + ACP + 3-oxooctanoyl-acp  (cytosol)
   Genes: k141_59022_3633_2719

8. Dodecanoyl-[acyl-carrier-protein] hydrolase, EC 3.1.2.21
   H2O + Dodecanoyl-ACP => H+ + ACP + ddca  (cytosol)
   Genes: k141_57195_1288_3027

Subsystem: cis-vaccenate biosynthesis